# Arginine and proline metabolism - Klebsiella pneumoniae PMK1
KEGG pathway kpx00330
Organism: Klebsiella pneumoniae PMK1 (Prokaryotes > Bacteria > Enterobacteria > Klebsiella)
Derived from the reference map by orthology, which does not show that the pathway is active here.
Class: Metabolism > Amino acid metabolism

## GABA biosynthesis, prokaryotes, putrescine => GABA (module M00136, complete in this genome)
1. Putrescine => gamma-L-Glutamylputrescine. ATP + L-Glutamate + Putrescine <=> ADP + Orthophosphate + gamma-L-Glutamylputrescine (R07414, EC 6.3.1.11). Catalysed by gamma-glutamylputrescine synthase: puuA (PMK1_03361).
2. gamma-L-Glutamylputrescine => gamma-Glutamyl-gamma-aminobutyraldehyde. gamma-L-Glutamylputrescine + H2O + Oxygen <=> gamma-Glutamyl-gamma-aminobutyraldehyde + Ammonia + Hydrogen peroxide (R07415, EC 1.4.3.-). Catalysed by gamma-glutamylputrescine oxidase: puuB_1 (PMK1_02867), puuB_2 (PMK1_03357).
3. gamma-Glutamyl-gamma-aminobutyraldehyde => 4-(L-gamma-Glutamylamino)butanoate. gamma-Glutamyl-gamma-aminobutyraldehyde + NAD+ + H2O <=> 4-(L-gamma-Glutamylamino)butanoate + NADH + H+ (R07417, EC 1.2.1.99). Catalysed by 4-(gamma-glutamylamino)butanal dehydrogenase: puuC (PMK1_03358). Alternatively: gamma-Glutamyl-gamma-aminobutyraldehyde + NADP+ + H2O <=> 4-(L-gamma-Glutamylamino)butanoate + NADPH + H+ (R07418, EC 1.2.1.99). Catalysed by 4-(gamma-glutamylamino)butanal dehydrogenase: puuC.
4. 4-(L-gamma-Glutamylamino)butanoate => 4-Aminobutanoate. 4-(L-gamma-Glutamylamino)butanoate + H2O <=> 4-Aminobutanoate + L-Glutamate (R07419, EC 3.5.1.94). Catalysed by gamma-glutamyl-gamma-aminobutyrate hydrolase: puuD (PMK1_03360).

## Arginine succinyltransferase pathway, arginine => glutamate (module M00879, complete in this genome)
1. L-Arginine => N2-Succinyl-L-arginine. Succinyl-CoA + L-Arginine <=> CoA + N2-Succinyl-L-arginine (R00832, EC 2.3.1.109). Catalysed by arginine N-succinyltransferase: astA_1 (PMK1_03601), astA_2 (PMK1_03812).
2. N2-Succinyl-L-arginine => N2-Succinyl-L-ornithine. N2-Succinyl-L-arginine + 2 H2O <=> N2-Succinyl-L-ornithine + CO2 + 2 Ammonia (R04189, EC 3.5.3.23). Catalysed by succinylarginine dihydrolase: astB_1 (PMK1_03603), astB_2 (PMK1_03814).
3. N2-Succinyl-L-ornithine => N-Succinyl-L-glutamate 5-semialdehyde. N2-Succinyl-L-ornithine + 2-Oxoglutarate <=> N-Succinyl-L-glutamate 5-semialdehyde + L-Glutamate (R04217, EC 2.6.1.81). Catalysed by succinylornithine aminotransferase: astC_1 (PMK1_03600), astC_2 (PMK1_03811).
4. N-Succinyl-L-glutamate 5-semialdehyde => N-Succinyl-L-glutamate. N-Succinyl-L-glutamate 5-semialdehyde + NAD+ + H2O <=> N-Succinyl-L-glutamate + NADH + H+ (R05049, EC 1.2.1.71). Catalysed by succinylglutamic semialdehyde dehydrogenase: astD_1 (PMK1_03602), astD_2 (PMK1_03813).
5. N-Succinyl-L-glutamate => L-Glutamate. N-Succinyl-L-glutamate + H2O <=> L-Glutamate + Succinate (R00411, EC 3.5.1.96). Catalysed by succinylglutamate desuccinylase: astE_1 (PMK1_03604), astE_2 (PMK1_03815).

## Polyamine biosynthesis, arginine => agmatine => putrescine => spermidine (module M00133, complete in this genome)
1. L-Arginine => Agmatine. L-Arginine <=> Agmatine + CO2 (R00566, EC 4.1.1.19). Catalysed by arginine decarboxylase: speA (PMK1_00845).
2. Agmatine => Putrescine. Agmatine + H2O <=> Putrescine + Urea (R01157, EC 3.5.3.11). Catalysed by agmatinase: speB (PMK1_00844).
3. New starting compound: S-Adenosyl-L-methionine => S-Adenosylmethioninamine. S-Adenosyl-L-methionine + H+ <=> S-Adenosylmethioninamine + CO2 (R00178, EC 4.1.1.50). Catalysed by S-adenosylmethionine decarboxylase: speD (PMK1_02434).
4. S-Adenosylmethioninamine + Putrescine => Spermidine. S-Adenosylmethioninamine + Putrescine <=> 5'-Methylthioadenosine + Spermidine (R01920, EC 2.5.1.16). Catalysed by spermidine synthase: speE (PMK1_02435).

## Proline biosynthesis, glutamate => proline (module M00015, complete in this genome)
1. L-Glutamate => L-Glutamyl 5-phosphate. ATP + L-Glutamate <=> ADP + L-Glutamyl 5-phosphate (R00239, EC 2.7.2.11). Catalysed by glutamate 5-kinase: proB (PMK1_02607).
2. L-Glutamyl 5-phosphate => L-Glutamate 5-semialdehyde. L-Glutamate 5-semialdehyde + Orthophosphate + NADP+ <=> L-Glutamyl 5-phosphate + NADPH + H+ (R03313, EC 1.2.1.41). Catalysed by glutamate-5-semialdehyde dehydrogenase: proA (PMK1_02606).
3. L-Glutamate 5-semialdehyde <=> (S)-1-Pyrroline-5-carboxylate. L-Glutamate 5-semialdehyde <=> (S)-1-Pyrroline-5-carboxylate + H2O (R03314). Non-enzymatic.
4. (S)-1-Pyrroline-5-carboxylate <=> L-Proline. L-Proline + NADP+ <=> (S)-1-Pyrroline-5-carboxylate + NADPH + H+ (R01251, EC 1.5.1.2). Catalysed by pyrroline-5-carboxylate reductase: proC (PMK1_02657).

## Proline degradation, proline => glutamate (module M00970, complete in this genome)
1. L-Proline => (S)-1-Pyrroline-5-carboxylate. L-Proline + Quinone <=> (S)-1-Pyrroline-5-carboxylate + Hydroquinone (R01253, EC 1.5.5.2). Catalysed by RHH-type transcriptional regulator, proline utilization regulon repressor / proline dehydrogenase / delta 1-pyrroline-5-carboxylate dehydrogenase: putA (PMK1_03381).
2. (S)-1-Pyrroline-5-carboxylate <=> L-Glutamate 5-semialdehyde. L-Glutamate 5-semialdehyde <=> (S)-1-Pyrroline-5-carboxylate + H2O (R03314). Non-enzymatic.
3. L-Glutamate 5-semialdehyde => L-Glutamate. L-Glutamate 5-semialdehyde + NADP+ + H2O <=> L-Glutamate + NADPH + H+ (R13148, EC 1.2.1.88). Catalysed by RHH-type transcriptional regulator, proline utilization regulon repressor / proline dehydrogenase / delta 1-pyrroline-5-carboxylate dehydrogenase: putA.

## Further reactions
* (S)-1-Pyrroline-5-carboxylate <=> L-Proline. L-Proline + NAD+ <=> (S)-1-Pyrroline-5-carboxylate + NADH + H+ (R01248, EC 1.5.1.2). Catalysed by pyrroline-5-carboxylate reductase: proC.
* L-Ornithine => Putrescine. L-Ornithine <=> Putrescine + CO2 (R00670, EC 4.1.1.17). Catalysed by ornithine decarboxylase: speC (PMK1_00871).
* 4-Guanidinobutanoate <=> 4-Aminobutanoate. 4-Guanidinobutanoate + H2O <=> 4-Aminobutanoate + Urea (R01990, EC 3.5.3.7). Catalysed by guanidinobutyrase: gbh (PMK1_00446).
* 4-Aminobutyraldehyde => 4-Aminobutanoate. 4-Aminobutyraldehyde + NAD+ + H2O <=> 4-Aminobutanoate + NADH + H+ (R02549, EC 1.2.1.19). Catalysed by aminobutyraldehyde dehydrogenase: prr (PMK1_04265).
* Putrescine => N-Acetylputrescine. Acetyl-CoA + Putrescine <=> CoA + N-Acetylputrescine (R01154, EC 2.3.1.57). Catalysed by diamine N-acetyltransferase: speG_2 (PMK1_03902).
* Putrescine => 4-Aminobutyraldehyde. Putrescine + 2-Oxoglutarate <=> 4-Aminobutyraldehyde + L-Glutamate (R01155, EC 2.6.1.82). Catalysed by putrescine aminotransferase: patA (PMK1_01019).
* Creatinine <=> Creatine. Creatinine + H2O <=> Creatine (R01884, EC 3.5.2.10). Catalysed by creatinine amidohydrolase: crnA (PMK1_04405).
* Creatinine => N-Methylhydantoin. Creatinine + H2O <=> N-Methylhydantoin + Ammonia (R02922, EC 3.5.4.21). Catalysed by cytosine/creatinine deaminase: codA_1 (PMK1_01255), codA_2 (PMK1_02964), codA_3 (PMK1_04403).
* L-Glutamate 5-semialdehyde => L-Glutamate. L-Glutamate 5-semialdehyde + NAD+ + H2O <=> L-Glutamate + NADH + H+ (R00245, EC 1.2.1.88). Catalysed by RHH-type transcriptional regulator, proline utilization regulon repressor / proline dehydrogenase / delta 1-pyrroline-5-carboxylate dehydrogenase: putA.
* (S)-1-Pyrroline-5-carboxylate => L-Glutamate. (S)-1-Pyrroline-5-carboxylate + NAD+ + 2 H2O <=> L-Glutamate + NADH + H+ (R00707, EC 1.2.1.88). Catalysed by RHH-type transcriptional regulator, proline utilization regulon repressor / proline dehydrogenase / delta 1-pyrroline-5-carboxylate dehydrogenase: putA.
* L-1-Pyrroline-3-hydroxy-5-carboxylate => Hydroxyproline. Hydroxyproline + NAD+ <=> L-1-Pyrroline-3-hydroxy-5-carboxylate + NADH + H+ (R03291, EC 1.5.1.2). Catalysed by pyrroline-5-carboxylate reductase: proC.
* L-1-Pyrroline-3-hydroxy-5-carboxylate => Hydroxyproline. Hydroxyproline + NADP+ <=> L-1-Pyrroline-3-hydroxy-5-carboxylate + NADPH + H+ (R03293, EC 1.5.1.2). Catalysed by pyrroline-5-carboxylate reductase: proC.
* L-4-Hydroxyglutamate semialdehyde => L-erythro-4-Hydroxyglutamate. L-erythro-4-Hydroxyglutamate + NADH + H+ <=> L-4-Hydroxyglutamate semialdehyde + NAD+ + H2O (R05051, EC 1.2.1.88). Catalysed by RHH-type transcriptional regulator, proline utilization regulon repressor / proline dehydrogenase / delta 1-pyrroline-5-carboxylate dehydrogenase: putA.
* L-erythro-4-Hydroxyglutamate => (4R)-4-Hydroxy-2-oxoglutarate. L-erythro-4-Hydroxyglutamate + 2-Oxoglutarate <=> (4R)-4-Hydroxy-2-oxoglutarate + L-Glutamate (R05052, EC 2.6.1.1). Catalysed by aspartate aminotransferase: aspC (PMK1_03292).
* L-1-Pyrroline-3-hydroxy-5-carboxylate => L-erythro-4-Hydroxyglutamate. L-1-Pyrroline-3-hydroxy-5-carboxylate + NAD+ + 2 H2O <=> L-erythro-4-Hydroxyglutamate + NADH + H+ (R04444, EC 1.2.1.88). Catalysed by RHH-type transcriptional regulator, proline utilization regulon repressor / proline dehydrogenase / delta 1-pyrroline-5-carboxylate dehydrogenase: putA.
* L-1-Pyrroline-3-hydroxy-5-carboxylate => L-erythro-4-Hydroxyglutamate. L-1-Pyrroline-3-hydroxy-5-carboxylate + NADP+ + 2 H2O <=> L-erythro-4-Hydroxyglutamate + NADPH + H+ (R04445, EC 1.2.1.88). Catalysed by RHH-type transcriptional regulator, proline utilization regulon repressor / proline dehydrogenase / delta 1-pyrroline-5-carboxylate dehydrogenase: putA.

## Modules complete in this genome
* Polyamine biosynthesis, arginine => agmatine => putrescine => spermidine (M00133)
* GABA biosynthesis, prokaryotes, putrescine => GABA (M00136)
* Proline biosynthesis, glutamate => proline (M00015)
* Arginine succinyltransferase pathway, arginine => glutamate (M00879)
* Proline degradation, proline => glutamate (M00970)
